# Cardiolipin Biosynthesis CL(13:0/14:0/16:0/22:0) (SMP0225550)

Organism: Homo sapiens
Category: Metabolite Pathway / Metabolic

## Summary
Cardiolipin (CL) is an important component of the inner mitochondrial membrane where it constitutes about 20% of the total lipid composition. It is essential for the optimal function of numerous enzymes that are involved in mitochondrial energy metabolism (Wikipedia). Cardiolipin biosynthesis occurs mainly in the mitochondria, but there also exists an alternative synthesis route for CDP-diacylglycerol that takes place in the endoplasmic reticulum. This second route may supplement this pathway. All membrane-localized enzymes are coloured dark green in the image. First, dihydroxyacetone phosphate (or glycerone phosphate) from glycolysis is used by the cytosolic enzyme glycerol-3-phosphate dehydrogenase [NAD(+)] to synthesize sn-glycerol 3-phosphate. Second, the mitochondrial outer membrane enzyme glycerol-3-phosphate acyltransferase esterifies an acyl-group to the sn-1 position of sn-glycerol 3-phosphate to form 1-acyl-sn-glycerol 3-phosphate (lysophosphatidic acid or LPA). Third, the enzyme 1-acyl-sn-glycerol-3-phosphate acyltransferase converts LPA into phosphatidic acid (PA or 1,2-diacyl-sn-glycerol 3-phosphate) by esterifying an acyl-group to the sn-2 position of the glycerol backbone. PA is then transferred to the inner mitochondrial membrane to continue cardiolipin synthesis. Fourth, magnesium-dependent phosphatidate cytidylyltransferase catalyzes the conversion of PA into CDP-diacylglycerol. Fifth, CDP-diacylglycerol--glycerol-3-phosphate 3-phosphatidyltransferase synthesizes phosphatidylglycerophosphate (PGP). Sixth, phosphatidylglycerophosphatase and protein-tyrosine phosphatase dephosphorylates PGP to form phosphatidylglycerol (PG). Last, cardiolipin synthase catalyzes the synthesis of cardiolipin by transferring a phosphatidyl group from a second CDP-diacylglycerol to PG. It requires a divalent metal cation cofactor.

## Reactions among these elements
1. Dihydroxyacetone phosphate + NADH => Glycerol 3-phosphate + NAD; catalysed by Glycerol-3-phosphate dehydrogenase [NAD(+)], cytoplasmic (GPD1)

## Proteins
Glycerol-3-phosphate dehydrogenase [NAD(+)], cytoplasmic (GPD1, P21695); 1-Acyl-sn-glycerol-3-phosphate acyltransferase epsilon (AGPAT5, Q9NUQ2); Phosphatidate cytidylyltransferase 2 (CDS2, O95674); CDP-diacylglycerol--glycerol-3-phosphate 3-phosphatidyltransferase, mitochondrial (PGS1, Q32NB8); Phosphatidylglycerophosphatase and protein-tyrosine phosphatase 1 (PTPMT1, Q8WUK0); Cardiolipin synthase (CRLS1, Q9UJA2); Glycerol-3-phosphate acyltransferase

## Genes in the diagram
GPAM

## Metabolites
CDP-DG(16:0/22:0); Coenzyme A; Cytidine monophosphate; Cytidine triphosphate; Dihydroxyacetone phosphate; Glycerol 3-phosphate; Hydrogen Ion; NAD; NADH; PG(16:0/16:0); Phosphate; Pyrophosphate; Tetradecanoyl-CoA ; Tridecanoyl-CoA; Water

## References
PMID 16678169, PMID 21173190, PMID 22409430, PMID 18238778, PMID 16460752, PMID 24549054, PMID 7772607, PMID 14702039, PMID 17974005